Acinetobacter_baumannii_ATCC_17978_SEED_model (yw595/SEED): Tryptophan synthesis
Organism: Acinetobacter baumannii ATCC 17978
9 reactions and 8 genes.

1. Chorismate pyruvate-lyase (amino-accepting) (rxn00727), EC 4.1.3.27
   L-Glutamine + Chorismate => Pyruvate + L-Glutamate + H+ + Anthranilate  (cytosol)
   Genes: peg.2460 and peg.287

2. N-(5-Phospho-D-ribosyl)anthranilate:pyrophosphate (rxn00791), EC 2.4.2.18
   Anthranilate + PRPP => PPi + N-5-phosphoribosyl-anthranilate  (cytosol)
   Genes: peg.2463

3. N-(5-Phospho-beta-D-ribosyl)anthranilate ketol-isomerase (rxn02508), EC 5.3.1.24
   N-5-phosphoribosyl-anthranilate <=> 1-(2-carboxyphenylamino)-1-deoxyribulose 5-phosphate  (cytosol)
   Genes: peg.2973

4. 1-(2-Carboxyphenylamino)-1-deoxy-D-ribulose-5-phosphate (rxn02507), EC 4.1.1.48
   H+ + 1-(2-carboxyphenylamino)-1-deoxyribulose 5-phosphate => H2O + CO2 + Indoleglycerol phosphate  (cytosol)
   Genes: peg.2464

5. (1S,2R)-1-C-(indol-3-yl)glycerol 3-phosphate (rxn01682), EC 4.2.1.20
   Indoleglycerol phosphate <=> Glyceraldehyde3-phosphate + indol  (cytosol)
   Genes: peg.2967 and peg.2972

6. L-Serine hydro-lyase (adding indoleglycerol-phosphate) (rxn01964), EC 4.2.1.20
   L-Serine + Indoleglycerol phosphate <=> H2O + L-Tryptophan + Glyceraldehyde3-phosphate  (cytosol)
   Genes: peg.2967 and peg.2972

7. L-Serine hydro-lyase (adding indoleglycerol-phosphate) (rxn00474), EC 4.2.1.122, 4.2.1.20
   L-Serine + indol <=> H2O + L-Tryptophan  (cytosol)
   Genes: peg.2967 and peg.2972

8. N-(5'-Phospho-D-ribosylformimino)-5-amino-1- (rxn03175), EC 5.3.1.16
   phosphoribosylformiminoaicar-phosphate <=> phosphoribulosylformimino-AICAR-phosphate  (cytosol)
   Genes: peg.3342

9. Chorismate pyruvate-lyase (amino-accepting) (rxn00726), EC 4.1.3.27
   NH3 + Chorismate => H2O + Pyruvate + H+ + Anthranilate  (cytosol)
   Genes: peg.2460 and peg.287